KBase model GCF_000503895.1: genome-scale metabolic model of Hyphomicrobium nitrativorans NL23

The model has 1046 reactions, 1001 metabolites and 687 genes. Metabolites by compartment: cytosol 931, extracellular space 70.
The model file names no subsystems; reactions are grouped by the subsystem or pathway that their identifiers have in BiGG, VMH, KEGG or MetaCyc, so a group may be only a fragment of its pathway.

Subsystems (reactions, genes):
- Reactions with no subsystem: 197, 190
- Glycerophospholipid metabolism: 91, 12
- Exchange and demand reactions: 72, 0
- Transport: 47, 39
- Porphyrin and chlorophyll metabolism: 37, 29
- Purine metabolism: 34, 33
- Fatty acid biosynthesis: 30, 24
- Pyrimidine metabolism: 29, 21
- Phenylalanine, tyrosine and tryptophan biosynthesis: 20, 18
- Arginine and proline metabolism: 19, 14
- Cysteine and methionine metabolism: 18, 17
- Glycolysis / Gluconeogenesis: 18, 25
- Lipopolysaccharide biosynthesis: 18, 9
- Fatty acid elongation: 17, 7
- Transport, Inner Membrane: 17, 21
- Glycine, serine and threonine metabolism: 16, 20
- Folate biosynthesis: 13, 9
- Histidine metabolism: 13, 16
- Terpenoid backbone biosynthesis: 13, 7
- Alanine, aspartate and glutamate metabolism: 13, 21
- Ubiquinone and other terpenoid-quinone biosynthesis: 13, 10
- Valine, leucine and isoleucine degradation: 12, 13
- Glyoxylate and dicarboxylate metabolism: 12, 19
- Oxidative Phosphorylation: 11, 27
- Vitamin B6 metabolism: 11, 9
- Citrate cycle (TCA cycle): 11, 11
- Pantothenate and CoA biosynthesis: 11, 9
- Lipopolysaccharide Biosynthesis / Recycling: 10, 0
- Riboflavin metabolism: 9, 5
- Nicotinate and nicotinamide metabolism: 9, 9
- One carbon pool by folate: 9, 10
- Amino sugar and nucleotide sugar metabolism: 8, 7
- Valine, leucine and isoleucine biosynthesis: 8, 6
- Peptidoglycan biosynthesis: 7, 5
- Inorganic Ion Transport and Metabolism: 7, 16
- Lysine biosynthesis: 7, 4
- Pentose phosphate pathway: 7, 6
- Pyruvate metabolism: 7, 9
- Glutathione metabolism: 6, 9
- Thiamine metabolism: 6, 7
- Nitrogen metabolism: 6, 10
- Cofactor and Prosthetic Group Biosynthesis: 5, 7
- Streptomycin biosynthesis: 5, 3
- beta-Alanine metabolism: 5, 10
- Propanoate metabolism: 5, 4
- Methane metabolism: 5, 5
- Fatty Acid Degradation: 4, 7
- Alternate Carbon Metabolism: 4, 3
- Carbon fixation in photosynthetic organisms: 3, 3
- Sulfur metabolism: 3, 3
- D-Alanine metabolism: 3, 2
- Lysine degradation: 3, 2
- Starch and sucrose metabolism: 3, 2
- D-Glutamine and D-glutamate metabolism: 3, 3
- Biotin metabolism: 3, 4
- Benzoate degradation: 2, 2
- Cysteine Metabolism: 2, 4
- glycerol-3-phosphate to cytochrome bo oxidase electron transfer: 2, 1
- Tyrosine metabolism: 2, 1
- Inositol phosphate metabolism: 2, 1
- superpathway of chorismate metabolism: 2, 2
- Butanoate metabolism: 2, 3
- Citric Acid Cycle: 2, 4
- Fructose and mannose metabolism: 2, 2
- Phenylalanine metabolism: 2, 3
- adenosylcobalamin biosynthesis II (aerobic): 2, 2
- Transport, extracellular: 2, 1
- aerobic respiration I (cytochrome c): 2, 5
- long-chain fatty acid activation: 2, 2
- Valine, leucine, and isoleucine metabolism: 2, 1
- Glycerolipid metabolism: 2, 4
- Lipid A-core biosynthesis (E. coli K-12): 2, 0
- Biosynthesis of siderophore group nonribosomal peptides: 1, 1
- superpathway of (Kdo)2-lipid A biosynthesis: 1, 1
- (aminomethyl)phosphonate degradation: 1, 1
- Transport, Vacuolar: 1, 0
- Purine and Pyrimidine Biosynthesis: 1, 2
- Naphthalene degradation: 1, 1
- poly(ribitol phosphate) wall teichoic acid biosynthesis I (B. subtilis): 1, 1
- Cyanoamino acid metabolism: 1, 1
- Vitamin B12 metabolism: 1, 1
- superpathway of phospholipid biosynthesis I (bacteria): 1, 2
- Peptidoglycan Metabolism: 1, 2
- Pentose and glucuronate interconversions: 1, 1
- Lipoic acid metabolism: 1, 1
- superoxide radicals degradation: 1, 2
- choline-O-sulfate degradation: 1, 1
- Galactose metabolism: 1, 1
- Oxidoreduction of electron transfer metabolites: 1, 14
- rubber biosynthesis: 1, 1
- ATP biosynthesis: 1, 6
- acetoin degradation: 1, 3
- Methionine and cysteine metabolism: 1, 1
- Carbon fixation pathways in prokaryotes: 1, 4
- superpathway of cytosolic glycolysis (plants), pyruvate dehydrogenase and TCA cycle: 1, 3
- trehalose biosynthesis I: 1, 1
- Nucleotide Metabolism: 1, 1
- Aminobenzoate degradation: 1, 1
- superpathway of histidine, purine, and pyrimidine biosynthesis: 1, 2
- Transport, Outer Membrane Porin: 1, 2
- Respiration: 1, 1
- Fatty acid activation: 1, 2
- Threonine and Lysine Metabolism: 1, 0
- 1,3-propanediol biosynthesis (engineered): 1, 0
- Toluene degradation: 1, 0
- Fatty acid synthesis: 1, 0
- L-isoleucine degradation I: 1, 0
- L-lysine biosynthesis I: 1, 0
- L-leucine degradation I: 1, 0
- Teichoic acid biosynthesis: 1, 0
- Lipids: 1, 0

Biomass reaction GramNegativeBiomass auto biomass: 35.5403 H2O + 40.1102 ATP + 0.00309647 NAD + 0.00309647 NADP + 0.00309647 CoA + 0.00309647 FAD + 0.00309647 Pyridoxal phosphate + 0.00309647 S-Adenosyl-L-methionine + 0.219088 L-Glutamate + 0.00309647 Heme + 0.00309647 Mn2+ + 0.50987 Glycine + 0.00309647 Zn2+ + 0.427934 L-Alanine + 0.135407 GTP + 0.285438 L-Lysine + 0.200831 L-Aspartate + 0.00309647 GSH + 0.00309647 Sulfate + 0.246697 L-Arginine + 0.0841036 CTP + 0.219088 L-Glutamine + 0.179456 L-Serine + 0.00309647 TPP + 0.00309647 Cu2+ + 0.127801 L-Methionine + 0.0908319 UTP + 0.00309647 Ca2+ + 0.0472019 L-Tryptophan + 0.154519 L-Phenylalanine + 0.120677 L-Tyrosine + 0.0761465 L-Cysteine + 0.00309647 Tetrahydrofolate + 0.00309647 Cl- + 0.375389 L-Leucine + 0.0115653 dATP + 0.00309647 Putrescine + 0.0792636 L-Histidine + 0.184355 L-Proline + 0.200831 L-Asparagine + 0.00309647 Co2+ + 0.352233 L-Valine + 0.211073 L-Threonine + 0.00309647 Calomide + 0.00309647 10-Formyltetrahydrofolate + 0.00309647 K+ + 0.00309647 Riboflavin + 0.0204715 dGTP + 0.00309647 Mg + 0.00309647 Spermidine + 0.241799 L-Isoleucine + 0.00309647 5-Methyltetrahydrofolate + 0.0204715 dCTP + 0.0115653 TTP + 0.00309647 Siroheme + 0.0250106 Bactoprenyl diphosphate + 0.00309647 Fe2+ + 0.00309647 fe3 + 0.00309647 ACP + 0.00309647 2-Demethylmenaquinone 8 + 0.0250106 core oligosaccharide lipid A + 0.00309647 Menaquinone 8 + 0.010648 phosphatidylethanolamine dioctadecanoyl + 0.010648 Phosphatidylglycerol dioctadecanoyl + 0.00309647 Ubiquinone-8 + 0.0250106 Peptidoglycan polymer (n subunits) + 0.010648 Diisoheptadecanoylphosphatidylethanolamine + 0.010648 Dianteisoheptadecanoylphosphatidylethanolamine + 0.010648 Diisoheptadecanoylphosphatidylglycerol + 0.010648 Dianteisoheptadecanoylphosphatidylglycerol + 0.010648 Stearoylcardiolipin (B. subtilis) + 0.010648 Isoheptadecanoylcardiolipin (B. subtilis) + 0.010648 Anteisoheptadecanoylcardiolipin (B. subtilis) + Protein biosynthesis + DNA replication + RNA transcription => 40 ADP + 39.9969 Phosphate + 0.484592 PPi + 40 H+ + 0.00309647 Dimethylbenzimidazole + 0.00309647 Cobinamide + Biomass + 0.00309647 apo-ACP + 0.0250106 Peptidoglycan polymer (n-1 subunits)